Lactobacillus plantarum strain CIP104448 (Tjmoutinho/Lactobacillus): Pentose and glucuronate interconversions
Organism: Lactiplantibacillus plantarum
9 reactions and 12 genes.
The model file names no subsystems; reactions are grouped by the subsystem or pathway that their identifiers have in BiGG, VMH, KEGG or MetaCyc, so a group may be only a fragment of its pathway.

1. Xylitol:NAD+ 2-oxidoreductase (D-xylulose-forming) (rxn01385_c), EC 1.1.1.9
   NAD + Xylitol <=> NADH + H+ + D-Lyxulose  (cytosol)
   Genes: 1590_._145_._peg_._2851

2. D-xylose aldose-ketose-isomerase (rxn01044_c), EC 5.3.1.5
   Xylose <=> D-Lyxulose  (cytosol)
   Genes: 1590_._145_._peg_._1860

3. ATP:D-ribulose 5-phosphotransferase (rxn01114_c), EC 2.7.1.16, 2.7.1.47
   ATP + D-Ribulose <=> ADP + H+ + D-Ribulose5-phosphate  (cytosol)
   Genes: 1590_._145_._peg_._1566

4. UTP:alpha-D-glucose-1-phosphate uridylyltransferase (rxn00213_c), EC 2.7.7.9
   UTP + Glucose-1-phosphate <=> PPi + UDP-glucose  (cytosol)
   Genes: 1590_._145_._peg_._1702

5. 2-Dehydro-3-deoxy-D-gluconate:NAD+ 5-oxidoreductase (rxn01124_c), EC 1.1.1.125, 1.1.1.127
   NAD + 2-keto-3-deoxygluconate <=> NADH + H+ + 2,5-Diketo-3-deoxy-D-gluconate  (cytosol)
   Genes: 1590_._145_._peg_._2361 or 1590_._145_._peg_._2361

6. L-ribulose-5-phosphate 3-epimerase (rxn02321_c), EC 5.-.-.-, 5.1.3.1, 5.1.3.22
   L-ribulose-5-phosphate <=> L-Xylulose 5-phosphate  (cytosol)
   Genes: 1590_._145_._peg_._2349 or 1590_._145_._peg_._2753

7. L-Arabitol:NADP+ 1-oxidoreductase (rxn01291_c), EC 1.1.1.21
   NADP + L-Lyxitol <=> NADPH + H+ + L-Arabinose  (cytosol)
   Genes: 1590_._145_._peg_._1509 or 1590_._145_._peg_._1588

8. L-Arabinose aldose-ketose-isomerase (rxn01292_c), EC 5.3.1.4
   L-Arabinose <=> L-Ribulose  (cytosol)
   Genes: 1590_._145_._peg_._2194

9. L-xylulose 1-phosphate glycolaldehyde-lyase (glycerone-phosphate-forming) (rxn01308_c), EC 4.1.2.19
   L-Xylulose 1-phosphate <=> Glycerone-phosphate + Glycolaldehyde  (cytosol)
   Genes: 1590_._145_._peg_._2120 or 1590_._145_._peg_._2645